Genome-scale model of Yarrowia lipolytica W29 (yhong075-sketch/iyali26_gem): Transport, peroxisome
Organism: Yarrowia lipolytica
49 reactions and 5 genes.

1. octadecanoate (n-C18:0) transport (R908)
   stearate [cytoplasm] <-> stearate [peroxisome]

2. 4-hydroxy-2-oxoglutarate transport (R977)
   4-hydroxy-2-oxoglutarate [cytoplasm] <-> 4-hydroxy-2-oxoglutarate [peroxisome]

3. acetylcarnitine transport (R1002)
   O-acetylcarnitine [peroxisome] -> O-acetylcarnitine [cytoplasm]

4. AKG transporter, peroxisome (R1010)
   2-oxoglutarate [cytoplasm] <-> 2-oxoglutarate [peroxisome]

5. aspartate-glutamate transporter (R1020)
   L-aspartate [cytoplasm] + L-glutamate [peroxisome] <-> L-glutamate [cytoplasm] + L-aspartate [peroxisome]

6. carnitine transport (R1031)
   (R)-carnitine [cytoplasm] -> (R)-carnitine [peroxisome]

7. carnitine-acetylcarnitine carrier (R1032)
   (R)-carnitine [cytoplasm] + O-acetylcarnitine [peroxisome] -> O-acetylcarnitine [cytoplasm] + (R)-carnitine [peroxisome]

8. CO2 transport (R1051)
   CO2 [cytoplasm] <-> CO2 [peroxisome]

9. coenzyme A transport (R1056)
   CoA [peroxisome] <-> CoA [cytoplasm]

10. diphosphate transport (R1100)
   diphosphate [cytoplasm] <-> diphosphate [peroxisome]

11. decanoate (n-C10:0) transport, cytoplasm-peroxisome (R1117)
   decanoate [cytoplasm] <-> decanoate [peroxisome]
   Genes: YALI1_C05386g

12. laurate (n-C12:0) transport, cytoplasm-peroxisome (R1118)
   laurate [cytoplasm] <-> laurate [peroxisome]
   Genes: YALI1_C05386g

13. myristate (n-C14:0) transport, cytoplasm-peroxisome (R1119)
   myristate [cytoplasm] <-> myristate [peroxisome]
   Genes: YALI1_C05386g

14. palmitate (n-C16:0) transport, cytoplasm-peroxisome (R1120)
   palmitate [cytoplasm] <-> palmitate [peroxisome]
   Genes: YALI1_C05386g

15. palmitoleate (n-C16:1) transport, cytoplasm-peroxisome (R1121)
   palmitoleate [cytoplasm] <-> palmitoleate [peroxisome]
   Genes: YALI1_C05386g

16. octanoate (n-C8:0) transport, cytoplasm-peroxisome (R1122)
   octanoate [cytoplasm] <-> octanoate [peroxisome]
   Genes: YALI1_C05386g

17. glyoxylate transport (R1150)
   glyoxylate [cytoplasm] <-> glyoxylate [peroxisome]

18. L-erythro-4-hydroxyglutamate transport (R1208)
   erythro-4-hydroxy-L-glutamic acid [cytoplasm] <-> erythro-4-hydroxy-L-glutamic acid [peroxisome]

19. NMN transport (R1271)
   NMN [cytoplasm] <-> NMN [peroxisome]

20. O2 transport (R1279)
   oxygen [cytoplasm] <-> oxygen [peroxisome]

21. oxidized thioredoxin transport (R1286)
   TRX1-disulphide [cytoplasm] <-> TRX1-disulphide [peroxisome]

22. reduced thioredoxin transport (R1313)
   TRX1 [cytoplasm] <-> TRX1 [peroxisome]

23. tyrosine transport (R1352)
   L-tyrosine [cytoplasm] <-> L-tyrosine [peroxisome]

24. water diffusion (R1362)
   H2O [cytoplasm] <-> H2O [peroxisome]

25. fatty acyl-CoA transport via ABC system (C12:0) (R1470)
   H2O [cytoplasm] + ATP [cytoplasm] + lauroyl-CoA [cytoplasm] -> H+_p+1 [cytoplasm] + phosphate [cytoplasm] + ADP [cytoplasm] + lauroyl-CoA [peroxisome]
   Genes: YALI1_D05320g and COBRAProtein888

26. H+ diffusion (R1162)
   H+_p+1 [cytoplasm] <-> H+_p+1 [peroxisome]

27. ADP/ATP transporter (R816)
   H+_p+1 [peroxisome] + ATP [cytoplasm] + ADP [peroxisome] -> H+_p+1 [cytoplasm] + ADP [cytoplasm] + ATP [peroxisome]
   Genes: YALI1_E03623g

28. AMP/ATP transporter (R821)
   H+_p+1 [peroxisome] + ATP [cytoplasm] + AMP [peroxisome] -> H+_p+1 [cytoplasm] + AMP [cytoplasm] + ATP [peroxisome]
   Genes: YALI1_E03623g

29. fatty acyl-CoA transport via ABC system (C14:0) (R1471)
   H2O [cytoplasm] + ATP [cytoplasm] + myristoyl-CoA [cytoplasm] -> H+_p+1 [cytoplasm] + phosphate [cytoplasm] + ADP [cytoplasm] + myristoyl-CoA [peroxisome]
   Genes: YALI1_D05320g and COBRAProtein888

30. fatty acyl-CoA transport via ABC system (C16:0) (R1472)
   H2O [cytoplasm] + ATP [cytoplasm] + palmitoyl-CoA [cytoplasm] -> H+_p+1 [cytoplasm] + phosphate [cytoplasm] + ADP [cytoplasm] + palmitoyl-CoA [peroxisome]
   Genes: YALI1_D05320g and COBRAProtein888

31. fatty acyl-CoA transport via ABC system (C16:1) (R1473)
   H2O [cytoplasm] + ATP [cytoplasm] + palmitoleoyl-CoA [cytoplasm] -> H+_p+1 [cytoplasm] + phosphate [cytoplasm] + ADP [cytoplasm] + palmitoleoyl-CoA [peroxisome]
   Genes: YALI1_D05320g and COBRAProtein888

32. Hexadecenoyl-CoA transport (R2166), EC 5.3.3.8
   Hexadecenoyl-CoA [cytoplasm] <-> palmitoleoyl-CoA [peroxisome]

33. fatty acyl-CoA transport via ABC system (C18:0) (R1474)
   H2O [cytoplasm] + ATP [cytoplasm] + stearoyl-CoA [cytoplasm] -> H+_p+1 [cytoplasm] + phosphate [cytoplasm] + ADP [cytoplasm] + stearoyl-CoA [peroxisome]
   Genes: YALI1_D05320g and COBRAProtein888

34. fatty acyl-CoA transport via ABC system (C18:1) (R1475)
   H2O [cytoplasm] + ATP [cytoplasm] + oleoyl-CoA [cytoplasm] -> H+_p+1 [cytoplasm] + phosphate [cytoplasm] + ADP [cytoplasm] + oleoyl-CoA [peroxisome]
   Genes: YALI1_D05320g and COBRAProtein888

35. fatty acyl-CoA transport via ABC system (C20:0) (R1476)
   H2O [cytoplasm] + ATP [cytoplasm] + icosanoyl-CoA [cytoplasm] -> H+_p+1 [cytoplasm] + phosphate [cytoplasm] + ADP [cytoplasm] + icosanoyl-CoA [peroxisome]
   Genes: YALI1_D05320g and COBRAProtein888

36. fatty acyl-CoA transport via ABC system (C22:0) (R1477)
   H2O [cytoplasm] + ATP [cytoplasm] + docosanoyl-CoA [cytoplasm] -> H+_p+1 [cytoplasm] + phosphate [cytoplasm] + ADP [cytoplasm] + docosanoyl-CoA [peroxisome]
   Genes: YALI1_D05320g and COBRAProtein888

37. fatty acyl-CoA transport via ABC system (C24:0) (R1478)
   H2O [cytoplasm] + ATP [cytoplasm] + tetracosanoyl-CoA [cytoplasm] -> H+_p+1 [cytoplasm] + phosphate [cytoplasm] + ADP [cytoplasm] + tetracosanoyl-CoA [peroxisome]
   Genes: YALI1_D05320g and COBRAProtein888

38. fatty acyl-CoA transport via ABC system (C26:0) (R1479)
   H2O [cytoplasm] + ATP [cytoplasm] + hexacosanoyl-CoA [cytoplasm] -> H+_p+1 [cytoplasm] + phosphate [cytoplasm] + ADP [cytoplasm] + hexacosanoyl-CoA [peroxisome]
   Genes: YALI1_D05320g and COBRAProtein888

39. butyrate (n-C4:0) transport, cytoplasm-peroxisome (R1480)
   butyrate [cytoplasm] <-> butyrate [peroxisome]
   Genes: YALI1_C05386g

40. hexanoate (n-C6:0) transport, cytoplasm-peroxisome (R1481)
   hexanoate [cytoplasm] <-> hexanoate [peroxisome]
   Genes: YALI1_C05386g or YALI1_E20016g

41. octadecenoate (n-C18:1) transport, cytoplasm-peroxisome (R1482)
   oleate [cytoplasm] <-> oleate [peroxisome]
   Genes: YALI1_C05386g

42. fatty acyl-CoA transport via ABC system (C18:2) (R1874)
   H2O [cytoplasm] + ATP [cytoplasm] + linoleoyl-CoA [cytoplasm] -> H+_p+1 [cytoplasm] + phosphate [cytoplasm] + ADP [cytoplasm] + linoleoyl-CoA [peroxisome]
   Genes: YALI1_D05320g and COBRAProtein888

43. octadecenoate (n-C18:1) transport, cytoplasm-peroxisome (R1877)
   linoleate [cytoplasm] <-> linoleate [peroxisome]
   Genes: YALI1_C05386g

44. Glycolate transport (R2174)
   Glycolate [cytoplasm] <-> Glycolate [peroxisome]

45. Glycolate transport (R2175)
   hydrogen peroxide [cytoplasm] <-> Hydrogen peroxide [peroxisome]

46. Acetate transport (R2269)
   Acetate [peroxisome] <-> acetate [cytoplasm]

47. citrate/isocitrate antiport (R1046)
   citrate [cytoplasm] + isocitrate [peroxisome] <-> citrate [peroxisome] + isocitrate [cytoplasm]

48. citrate/malate antiport (R1047)
   citrate [peroxisome] + (S)-malate [cytoplasm] <-> citrate [cytoplasm] + (S)-malate [peroxisome]

49. malate/oxaloacetate shuttle (R1248)
   oxaloacetate [cytoplasm] + (S)-malate [peroxisome] <-> oxaloacetate [peroxisome] + (S)-malate [cytoplasm]